AGORA2 Salmonella enterica subsp enterica serovar Newport str CVM 21538: Nitrogen metabolism
Organism: Salmonella enterica subsp enterica serovar Newport str CVM 21538
4 reactions and 4 genes.

1. NADH:hydroxylamine oxidoreductase
   H2O + NAD+ + Ammonium <-> 2 H+ + Hydroxylamine + NADH  (cytosol)
   Genes: WP_000458785.1 or SEEN538_RS15470

2. nitric oxide dioxygenase, EC 1.14.12.17
   NADH + 2 Nitric oxide + 2 O2 -> H+ + NAD+ + 2 Nitrate  (cytosol)
   Genes: 796731.3.889_88.peg

3. nitric oxide dioxygenase, EC 1.14.12.17
   NADPH + 2 Nitric oxide + 2 O2 -> H+ + NADP+ + 2 Nitrate  (cytosol)
   Genes: 796731.3.889_88.peg

4. Ureidoglycolate hydrolase, EC 3.5.3.19
   H2O + 2 H+ + (-)-Ureidoglycolate -> CO2 + glyoxylate + 2 Ammonium  (cytosol)
   Genes: SEEN538_RS17500

Genes: WP_000458785.1, SEEN538_RS15470, 796731.3.889_88.peg, SEEN538_RS17500